Phenylalanine, tyrosine and tryptophan biosynthesis in Streptococcus pneumoniae AP200
Subsystem of 574093.3 (emmamglass/PATHGENN), a genome-scale metabolic model of Streptococcus pneumoniae AP200. It holds 19 reactions and 31 genes.
The model file names no subsystems; reactions are grouped by the subsystem or pathway that their identifiers have in BiGG, VMH, KEGG or MetaCyc, so a group may be only a fragment of its pathway.
The model names genes by KEGG entries, such as spn:SP_1701. These are probably homologs, not this organism's own genes.

1. Dahpsyn-Rxn.N (rxn38069_c), EC 2.5.1.54, 4.1.2.15
   Phosphoenolpyruvate + D-Erythrose4-phosphate + H2O → DAHP + Phosphate  (cytosol)
   Genes: spn:SP_1701 or spn:SP_1700

2. 3-Dehydroquinate-Synthase-Rxn.D (rxn32559_c), EC 4.2.3.4
   DAHP → 5-Dehydroquinate + Phosphate  (cytosol)
   Genes: spd:SPD_1209

3. 3-DEHYDROQUINATE-DEHYDRATASE-RXN (rxn30580_c), EC 4.2.1.10
   5-Dehydroquinate ⇌ 3-Dehydroshikimate + H2O  (cytosol)
   Genes: snp:SPAP_1408

4. Shikimate 5-Dehydrogenase (rxn27110_c), EC 1.1.1.25, 1.1.1.282
   Shikimate + NADP ⇌ NADPH + H+ + 3-Dehydroshikimate  (cytosol)
   Genes: spx:SPG_1317

5. L-Arogenate hydro-lyase (decarboxylating) (rxn19253_c), EC 4.2.1.51, 4.2.1.91
   Pretyrosine + H+ → L-Phenylalanine + H2O + CO2  (cytosol)
   Genes: ful:C4N20_13790 or ipo:Ilyop_1568 or sfj:SAMEA4384070_4419 or mpri:MP3633_1170 or cace:CACET_c30780 or vsa:VSAL_I1534 or otr:OTERR_19580 or snp:SPAP_1399 or ean:Eab7_1174 or pau:PA14_19140

6. L-arogenate:2-oxoglutarate aminotransferase (rxn37694_c), EC 2.6.1.57, 2.6.1.78
   Oxaloacetate + Pretyrosine ⇌ L-Aspartate + Prephenate  (cytosol)
   Genes: mdv:C5Q96_00430

7. Prephenate Dehydratase (rxn33346_c), EC 4.2.1.51, 4.2.1.91
   Prephenate + H+ → Phenylpyruvate + H2O + CO2  (cytosol)
   Genes: ful:C4N20_13790 or ipo:Ilyop_1568 or sfj:SAMEA4384070_4419 or mpri:MP3633_1170 or cace:CACET_c30780 or vsa:VSAL_I1534 or otr:OTERR_19580 or snp:SPAP_1399 or ean:Eab7_1174 or pau:PA14_19140

8. Prephenate Dehydrogenase (rxn33078_c), EC 1.3.1.12
   NAD + Prephenate → p-hydroxyphenylpyruvate + NADH + CO2  (cytosol)
   Genes: snp:SPAP_1404

9. ATP:shikimate 3-phosphotransferase (rxn38710_c), EC 2.7.1.71
   ATP + Shikimate ⇌ ADP + H+ + 3-phosphoshikimate  (cytosol)
   Genes: spx:SPG_1311

10. 3-Phosphoshikimate 1-Carboxyvinyltransferase (rxn33166_c), EC 2.5.1.19
   3-phosphoshikimate + Phosphoenolpyruvate → Phosphate + 5-O--1-Carboxyvinyl-3-phosphoshikimate  (cytosol)
   Genes: spx:SPG_1312

11. Chorismate Synthase (rxn32460_c), EC 4.2.3.5
   5-O--1-Carboxyvinyl-3-phosphoshikimate → Phosphate + Chorismate  (cytosol)
   Genes: spw:SPCG_1364

12. ANS (rxn38043_c), EC 4.1.3.27
   L-Glutamine + Chorismate → Anthranilate + Pyruvate + L-Glutamate + H+  (cytosol)
   Genes: bxe:Bxe_A0954 or snp:SPAP_1816 or spn:SP_1816 or bba:Bd0234

13. ANPRT (rxn38274_c), EC 2.4.2.18
   Anthranilate + PRPP → N-5-phosphoribosyl-anthranilate + PPi + H+  (cytosol)
   Genes: daa:AKL17_1428 or snp:SPAP_1814

14. Pra Isomerase (rxn28082_c), EC 5.3.1.24
   N-5-phosphoribosyl-anthranilate ⇌ 1-(2-carboxyphenylamino)-1-deoxyribulose 5-phosphate  (cytosol)
   Genes: snp:SPAP_1812

15. 1-(2-Carboxyphenylamino)-1-deoxy-D-ribulose-5-phosphate (rxn33706_c), EC 4.1.1.48
   1-(2-carboxyphenylamino)-1-deoxyribulose 5-phosphate + H+ → H2O + CO2 + Indoleglycerol phosphate  (cytosol)
   Genes: spn:SP_1814

16. (1S,2R)-1-C-(Indol-3-Yl)Glycerol 3-Phosphate D-Glyceraldehyde-3-Phosphate-Lyase (rxn33281_c), EC 4.1.2.8, 4.2.1.20
   Indoleglycerol phosphate ⇌ indol + Glyceraldehyde3-phosphate  (cytosol)
   Genes: snp:SPAP_1811 or snp:SPAP_1810

17. L-Serine hydro-lyase (adding indoleglycerol-phosphate) (rxn30979_c), EC 4.2.1.122, 4.2.1.20
   L-Serine + indol → L-Tryptophan + H2O  (cytosol)
   Genes: snp:SPAP_1811 or snp:SPAP_1810

18. Chorismate Pyruvate-Lyase (Amino-Accepting; Anthranilate-Forming) (rxn32242_c), EC 4.1.3.27
   NH3 + Chorismate → H2O + Pyruvate + H+ + Anthranilate  (cytosol)
   Genes: bxe:Bxe_A0954 or snp:SPAP_1816 or spn:SP_1816 or bba:Bd0234

19. Chorismate Mutase (rxn33299_c), EC 5.4.99.5
   Chorismate → Prephenate  (cytosol)
   Genes: spn:SP_1296